One subsystem of AGORA2 Staphylococcus aureus subsp aureus NCTC 8325, a genome-scale metabolic model of Staphylococcus aureus subsp aureus NCTC 8325, version 2.01: 5 reactions and 7 genes.

1. Acetoacetyl Coenzyme A:Acetate Coa-Transferase, EC 6.2.1.16
   Acetoacetate + ATP + CoA → Acetoacetyl-CoA + AMP + Diphosphate  (cytosol)
   Genes: (SAOUHSC_00198 or SAOUHSC_00144 or SAOUHSC_00557) and unknown gene

2. 2-Oxobutanoate formate lyase, EC 2.3.1.54
   2-Oxobutanoate + CoA → Formate + Propanoyl-CoA  (cytosol)
   Genes: SAOUHSC_00187

3. Phosphate acetyltransferase, EC 2.3.1.8
   phosphate + Propanoyl-CoA → CoA + Propanoyl phosphate  (cytosol)
   Genes: eutD [SAOUHSC_00574]

4. Propionate kinase, EC 2.7.2.1
   ADP + Propanoyl phosphate ⇌ ATP + Propionate  (cytosol)
   Genes: SAOUHSC_01820

5. Acetate Coenzyme A Ligase (ADP-Forming), EC 6.2.1.13
   ATP + CoA + Propionate → ADP + phosphate + Propanoyl-CoA  (cytosol)
   Genes: SAOUHSC_01846 and unknown gene

Genes: SAOUHSC_00198, SAOUHSC_00144, SAOUHSC_00557, SAOUHSC_01846, SAOUHSC_00187, SAOUHSC_01820, eutD

Subsystem: Propanoate metabolism